Purine metabolism in Homo sapiens
Subsystem of blankName (saracardoso/Metabolic_Models), a genome-scale metabolic model of Homo sapiens. It holds 104 reactions and 138 genes.

reaction | equation | compartment | EC | gene rule | PMID
MAR03998 | ADP + H2O -> AMP + H+ + Pi | cytosol | 3.6.1.5, 3.6.1.6 | ENTPD2 or ENTPD1 or ENTPD3 or CANT1 or ENTPD5 or ENTPD8 or ENTPD4 or ENTPD6 | 11278936 Closed in the default model.
MAR04000 | ATP -> cAMP + PPi | cytosol | 4.6.1.1, 4.6.1.2 | (GUCY1B1 and GUCY1A1) or GUCY2C or ADCY2 or GUCY2F or ADCY7 or ADCY4 or GUCY2D or ADCY3 or ADCY10 or GUCY1A2 or ADCY8 or NPR2 or ADCY9 or ADCY1 or NPR1 or ADCY5 or ADCY6 | 10966920, 15659711
MAR04014 | cAMP + H2O -> AMP + H+ | cytosol | 3.1.4.17 | PDE4A or PDE8A or PDE6C or PDE4C or PDE10A or PDE8B or PDE4D or PDE1A or PDE1B or PDE11A or PDE6A or PDE6B or IL18BP or PDE5A or PDE6H or PDE3B or PDE1C or PDE6D or PDE9A or PDE7B or PDE3A or PDE4B or PDE6G or PDE2A or PDE7A | 10441464, 11368177, 14604994, 17324123, 3007144 Closed in the default model.
MAR04002 | 2 ADP -> AMP + ATP | cytosol | 2.7.4.3 | AK2 or AK6 or AK1 or AK7 or AK3 or AK5 or AK9 or AK4 or AK8 or TAF9 | 16798851, 1969292, 211388, 6182143, 6244157 Closed in the default model.
MAR04004 | 2 ADP -> AMP + ATP | mitochondria | 2.7.4.3 | AK2 or AK6 or AK1 or AK7 or AK3 or AK5 or AK9 or AK4 or AK8 or TAF9 | 16798851, 1969292, 211388, 6182143, 6244157 Closed in the default model.
MAR04010 | AMP + H2O -> adenosine + Pi | cytosol | 3.1.3.5 | ACP3 or NT5C2 or NT5C1A or NT5C3A or NT5C or NT5E or NT5C3B or RBAK or NT5C1B or NT5M or NT5C1B-RDH14 | 1550832 Closed in the default model.
MAR04012 | adenosine + ATP -> ADP + AMP + H+ | cytosol | 2.7.1.20, 2.7.1.74 | ADK or DCK | 132087, 3030413, 6315069
MAR04481 | adenosine + H2O -> inosine + NH3 | cytosol | 3.5.4.4 | ADA2 or ADA | 15016824
MAR04574 | inosine + Pi -> hypoxanthine + ribose-1-phosphate | cytosol | 2.4.2.1 | PNP | 2301, 37803 Closed in the default model.
MAR04418 | IMP + PPi <-> hypoxanthine + PRPP | cytosol | 2.4.2.8 | HPRT1 | 16861950
MAR04519 | H2O + hypoxanthine + NAD+ -> H+ + NADH + xanthine | cytosol | 1.17.1.4 | XDH | 2713424, 8248161 Closed in the default model.
MAR04646 | H2O + NAD+ + xanthine -> H+ + NADH + urate | cytosol | 1.17.1.4 | XDH | 11246119, 12632927 Closed in the default model.
MAR06602 | H2O2 + urate -> alloxan + 2 H+ + urea | cytosol | 1.11.1.7 | PRDX6 or EPX or PXDN or PXDNL or LPO | 10600166 Closed in the default model.
MAR06611 | H2O + O2 + urate <-> 5-hydroxyisourate + H2O2 | cytosol | 1.7.3.3 | - | -
MAR06610 | 5-hydroxyisourate + H2O -> allantoin + CO2 | cytosol | - | - | 8248161, 11342423
RE2591C | urate -> H+ + urate radical | cytosol | 2.5.1.18 | - | 8325534 Closed in the default model.
MAR06605 | H2O + urate radical -> hydroxide + urate | cytosol | - | - | 8325534 Closed in the default model.
MAR06606 | ascorbate + urate radical -> monodehydroascorbate + urate | cytosol | - | - | 8325534 Closed in the default model.
MAR06607 | H2O + urate radical -> hydroxyl radical + urate | cytosol | - | - | - Closed in the default model.
MAR04649 | H2O + O2 + xanthine -> H2O2 + urate | cytosol | 1.17.3.2 | XDH | 16087479, 1643670, 16756494, 18600557, 8343533
MAR04664 | PRPP + xanthine -> PPi + xanthosine-5-phosphate | cytosol | 2.4.2.22 | HPRT1 | -
MAR04046 | ATP + glutamine + H2O + xanthosine-5-phosphate -> AMP + glutamate + GMP + 2 H+ + PPi | cytosol | 6.3.5.2 | GMPS | 3436958, 6260205, 8089153
MAR04020 | ADP + GDP <-> ATP + GMP | cytosol | 2.7.4.8 | GUK1 | 8663313
MAR04419 | GMP + H+ + NADPH -> IMP + NADP+ + NH3 | cytosol | 1.7.1.7 | GMPR2 or GMPR | 12009299, 12669231 Closed in the default model.
MAR04040 | H2O + IMP + NAD+ -> H+ + NADH + xanthosine-5-phosphate | cytosol | 1.1.1.205 | IMPDH1 or IMPDH2 | 4371273
MAR04453 | ATP + NH3 + xanthosine-5-phosphate -> AMP + GMP + H+ + PPi | cytosol | 6.3.4.1 | GMPS | 6260205, 6698284, 7559506, 7706277, 8089153
MAR04449 | GMP + H2O -> guanosine + Pi | cytosol | 3.1.3.5 | ACP3 or NT5C2 or NT5C1A or NT5C3A or NT5C or NT5E or NT5C3B or RBAK or NT5C1B or NT5M or NT5C1B-RDH14 | 10899995 Closed in the default model.
MAR04651 | guanosine + Pi <-> guanine + ribose-1-phosphate | cytosol | 2.4.2.15, 2.4.2.1 | PNP | 2301, 37803
MAR04452 | GMP + PPi <-> guanine + PRPP | cytosol | 2.4.2.8 | HPRT1 | 15178494, 17081813, 7402756
MAR04518 | guanine + H2O -> NH3 + xanthine | cytosol | 3.5.4.3 | GDA | 10348987, 14342518, 16742482, 4821397, 4822729, 950009 Closed in the default model.
MAR04603 | 2-deoxy-D-ribose-1-phosphate + guanine <-> deoxyguanosine + Pi | cytosol | 2.4.2.1, 2.4.2.4 | TYMP or PNP | 2301, 37803
MAR04600 | ATP + deoxyguanosine -> ADP + dGMP + H+ | cytosol | 2.7.1.113 | DGUOK | 15748706
MAR04602 | dGMP + H2O -> deoxyguanosine + Pi | cytosol | 3.1.3.5 | ACP3 or NT5C2 or NT5C1A or NT5C3A or NT5C or NT5E or NT5C3B or RBAK or NT5C1B or NT5M or NT5C1B-RDH14 | 11690631, 17405878, 6284244, 7999131 Closed in the default model.
MAR05353 | ADP + dGDP <-> ATP + dGMP | cytosol | 2.7.4.8 | GUK1 | 164875, 211390, 3024975, 4307347, 5552394
MAR04085 | AMP + PPi <-> adenine + PRPP | cytosol | 2.4.2.7 | APRT | 6778226, 692402
MAR04695 | 2-deoxy-D-ribose-1-phosphate + adenine <-> deoxyadenosine + Pi | cytosol | 2.4.2.1, 2.4.2.4 | TYMP or PNP | 2301, 37803
MAR04694 | deoxyadenosine + H2O -> deoxyinosine + NH3 | cytosol | 3.5.4.4 | ADA2 or ADA | 12381379, 4625871, 9388
MAR04709 | 2-deoxy-D-ribose-1-phosphate + hypoxanthine <-> deoxyinosine + Pi | cytosol | 2.4.2.1, 2.4.2.4 | TYMP or PNP | 2301, 37803
MAR09797 | adenine + H2O -> hypoxanthine + NH3 | cytosol | - | - | - Closed in the default model.
MAR04520 | H2O + hypoxanthine + O2 -> H2O2 + xanthine | cytosol | 1.17.3.2 | XDH | 11993848, 1643670, 3010873, 8343533
MAR04406 | glutamine + H2O + PRPP -> 5-phosphoribosylamine + glutamate + PPi | cytosol | 2.4.2.14 | PPAT | 447621, 8380692
MAR04799 | 5-phosphoribosylamine + ATP + glycine -> ADP + GAR + H+ + Pi | cytosol | 6.3.4.13 | GART | 8299947
MAR04705 | H2O + xanthosine-5-phosphate -> Pi + xanthosine | cytosol | 3.1.3.5 | ACP3 or NT5C2 or NT5C1A or NT5C3A or NT5C or NT5E or NT5C3B or RBAK or NT5C1B or NT5M or NT5C1B-RDH14 | 11690631, 17405878, 6284244, 7999131 Closed in the default model.
MAR04663 | Pi + xanthosine -> ribose-1-phosphate + xanthine | cytosol | 2.4.2.1 | PNP | 2301, 37803 Closed in the default model.
MAR04042 | aspartate + GTP + IMP -> adenylosuccinate + GDP + 2 H+ + Pi | cytosol | 6.3.4.4 | ADSS2 or ADSS1 | 1592113
MAR04412 | AMP + fumarate <-> adenylosuccinate | cytosol | 4.3.2.2 | TNRC6B or ADSL | 1872474
MAR04417 | H2O + IMP -> inosine + Pi | cytosol | 3.1.3.5 | ACP3 or NT5C2 or NT5C1A or NT5C3A or NT5C or NT5E or NT5C3B or RBAK or NT5C1B or NT5M or NT5C1B-RDH14 | 11690631, 7999131 Closed in the default model.
Insosine Kinase | ATP + inosine -> ADP + H+ + IMP | cytosol | - | - | - Closed in the default model.
Adenosine Kinase | adenosine + GTP -> AMP + GDP + H+ | cytosol | - | - | 16816105, 17403938 Closed in the default model.
Adenosine Kinase | adenosine + dGTP -> AMP + dGDP + H+ | cytosol | - | - | 16816105, 17403938 Closed in the default model.
MAR04573 | dGDP + H+ + PEP -> dGTP + pyruvate | cytosol | 2.7.1.40 | PKM or PKLR | 1009117, 7154942
MAR04570 | ADP + dGTP -> ATP + dGDP | cytosol | 2.7.4.6 | NME1-NME2 or NME3 or NME4 or NME5 or NME7 or NME6 or NME1 or NME2 | 11768308, 2546816, 2832402 Closed in the default model.
MAR04081 | AMP + H2O -> adenosine + Pi | extracellular | 3.1.3.5 | ACP3 or NT5C2 or NT5C1A or NT5C3A or NT5C or NT5E or NT5C3B or RBAK or NT5C1B or NT5M or NT5C1B-RDH14 | 1550832 Closed in the default model.
MAR04482 | adenosine + H2O -> inosine + NH3 | extracellular | 3.5.4.4 | ADA2 or ADA | 15016824
MAR04082 | AMP + H2O -> adenosine + Pi | mitochondria | 3.1.3.5 | ACP3 or NT5C2 or NT5C1A or NT5C3A or NT5C or NT5E or NT5C3B or RBAK or NT5C1B or NT5M or NT5C1B-RDH14 | 1550832
MAR04022 | GTP -> cGMP + PPi | cytosol | 4.6.1.1, 4.6.1.2 | (GUCY1B1 and GUCY1A1) or GUCY2C or ADCY2 or GUCY2F or ADCY7 or ADCY4 or GUCY2D or ADCY3 or ADCY10 or GUCY1A2 or ADCY8 or NPR2 or ADCY9 or ADCY1 or NPR1 or ADCY5 or ADCY6 | 11952099
MAR04048 | cGMP + H2O -> GMP + H+ | cytosol | 3.1.4.17, 3.1.4.35 | PDE4A or PDE8A or PDE6C or PDE4C or PDE10A or PDE8B or PDE4D or PDE1A or PDE1B or PDE11A or PDE6A or PDE6B or IL18BP or PDE5A or PDE6H or PDE3B or PDE1C or PDE6D or PDE9A or PDE7B or PDE3A or PDE4B or PDE6G or PDE2A or PDE7A | 14604994 Closed in the default model.
MAR04080 | AMP + H2O -> IMP + NH3 | cytosol | 3.5.4.17, 3.5.4.6 | AMPD2 or AMPD1 or AMPD3 | 12482028, 7034783 Closed in the default model.
MAR04086 | AMP + PPi <-> adenine + PRPP | extracellular | 2.4.2.7 | APRT | 6778226, 692402
MAR04134 | GDP + H2O -> GMP + H+ + Pi | extracellular | 3.6.1.5, 3.6.1.6, 3.6.1.42 | ENTPD2 or ENTPD1 or ENTPD3 or CANT1 or ENTPD5 or ENTPD8 or ENTPD4 or ENTPD6 | 8529670
MAR04450 | GMP + H2O -> guanosine + Pi | extracellular | 3.1.3.5 | ACP3 or NT5C2 or NT5C1A or NT5C3A or NT5C or NT5E or NT5C3B or RBAK or NT5C1B or NT5M or NT5C1B-RDH14 | 10899995
MAR04135 | ADP + GDP <-> ATP + GMP | mitochondria | 2.7.4.8 | GUK1 | 8663313
MAR04451 | ADP + GMP + H+ -> ATP + guanosine | mitochondria | 2.7.1.73 | - | -
MAR04168 | GTP + H2O -> GMP + H+ + PPi | cytosol | 3.6.1.19, 3.6.1.8 | ITPA | 11278832, 4310599
MAR04171 | GDP + H+ + PEP -> GTP + pyruvate | cytosol | 2.7.1.40 | PKM or PKLR | 1009117, 7154942
MAR04290 | H2O + ITP -> H+ + IDP + Pi | extracellular | 3.6.1.5 | ENTPD1 or ENTPD3 or ENTPD8 | 15652174, 16752921, 17095758 Closed in the default model.
MAR04486 | glucose + ITP -> glucose-6-phosphate + H+ + IDP | cytosol | 2.7.1.1 | HKDC1 or HK1 or HK2 or HK3 | 16906315, 7061426, 7150652, 8717435 Closed in the default model.
MAR04488 | fructose + ITP -> fructose-6-phosphate + H+ + IDP | cytosol | 2.7.1.1 | HKDC1 or HK1 or HK2 or HK3 | 16906315, 7061426, 7150652, 8717435 Closed in the default model.
MAR04492 | ITP + mannose -> H+ + IDP + mannose-6-phosphate | cytosol | 2.7.1.1 | HKDC1 or HK1 or HK2 or HK3 | 16906315, 7061426, 7150652, 8717435 Closed in the default model.
MAR04495 | glucosamine + ITP -> glucosamine-6-phosphate + H+ + IDP | cytosol | 2.7.1.1 | HKDC1 or HK1 or HK2 or HK3 | 16906315, 7061426, 7150652, 8717435
MAR04611 | ATP + thioredoxin -> dATP + H2O + oxidized thioredoxin | cytosol | 1.17.4.1 | (RRM2B and TXN2 and RRM1 and RRM2) or (RRM2B and TXN and RRM1 and RRM2) | 6121703, 8074691
MAR04487 | dATP + glucose -> dADP + glucose-6-phosphate + H+ | cytosol | 2.7.1.1 | HKDC1 or HK1 or HK2 or HK3 | 16906315, 7061426, 7150652, 8717435 Closed in the default model.
MAR04421 | dADP + H+ + PEP -> dATP + pyruvate | cytosol | 2.7.1.40 | PKM or PKLR | 1009117, 7154942
MAR04489 | dATP + fructose -> dADP + fructose-6-phosphate + H+ | cytosol | 2.7.1.1 | HKDC1 or HK1 or HK2 or HK3 | 16906315, 7061426, 7150652, 8717435 Closed in the default model.
MAR04480 | ADP + dADP -> ATP + dAMP | cytosol | 2.7.4.11, 2.7.4.3 | AK2 or ACADVL or AK6 or ACOX3 or AK1 or ACADM or AK7 or AK3 or ACAD8 or AK5 or AK9 or AK4 or AK8 or ACAD9 | 11768308 Closed in the default model.
MAR04632 | dAMP + H2O -> deoxyadenosine + Pi | cytosol | 3.1.3.5 | ACP3 or NT5C2 or NT5C1A or NT5C3A or NT5C or NT5E or NT5C3B or RBAK or NT5C1B or NT5M or NT5C1B-RDH14 | 11690631, 17405878, 6284244, 7999131 Closed in the default model.
MAR04493 | dATP + mannose -> dADP + H+ + mannose-6-phosphate | cytosol | 2.7.1.1 | HKDC1 or HK1 or HK2 or HK3 | 16906315, 7061426, 7150652, 8717435 Closed in the default model.
MAR04496 | dATP + glucosamine -> dADP + glucosamine-6-phosphate + H+ | cytosol | 2.7.1.1 | HKDC1 or HK1 or HK2 or HK3 | 16906315, 7061426, 7150652, 8717435 Closed in the default model.
MAR04044 | ADP + dATP -> ATP + dADP | cytosol | 2.7.4.6 | NME1-NME2 or NME3 or NME4 or NME5 or NME7 or NME6 or NME1 or NME2 | 11768308 Closed in the default model.
MAR04612 | ADP + thioredoxin -> dADP + H2O + oxidized thioredoxin | cytosol | 1.17.4.1 | (RRM2B and TXN2 and RRM1 and RRM2) or (RRM2B and TXN and RRM1 and RRM2) | 6121703, 8074691
MAR04614 | GTP + thioredoxin -> dGTP + H2O + oxidized thioredoxin | cytosol | 1.17.4.1 | (RRM2B and TXN2 and RRM1 and RRM2) or (RRM2B and TXN and RRM1 and RRM2) | 6121703, 8074691
MAR04615 | GDP + thioredoxin -> dGDP + H2O + oxidized thioredoxin | cytosol | 1.17.4.1 | (RRM2B and TXN2 and RRM1 and RRM2) or (RRM2B and TXN and RRM1 and RRM2) | 6121703, 8074691
MAR04617 | CTP + thioredoxin -> dCTP + H2O + oxidized thioredoxin | cytosol | 1.17.4.1 | (RRM2B and TXN2 and RRM1 and RRM2) or (RRM2B and TXN and RRM1 and RRM2) | 6121703, 8074691
MAR04618 | thioredoxin + UTP -> dUTP + H2O + oxidized thioredoxin | cytosol | 1.17.4.1 | (RRM2B and TXN2 and RRM1 and RRM2) or (RRM2B and TXN and RRM1 and RRM2) | 6121703, 8074691
MAR04619 | CDP + thioredoxin -> dCDP + H2O + oxidized thioredoxin | cytosol | 1.17.4.1 | (RRM2B and TXN2 and RRM1 and RRM2) or (RRM2B and TXN and RRM1 and RRM2) | 6121703, 8074691
MAR04621 | thioredoxin + UDP -> dUDP + H2O + oxidized thioredoxin | cytosol | 1.17.4.1 | (RRM2B and TXN2 and RRM1 and RRM2) or (RRM2B and TXN and RRM1 and RRM2) | 6121703, 8074691
MAR04804 | 5-phosphoribosyl-4-carboxy-5-aminoimidazole + H+ <-> AIR + CO2 | cytosol | 4.1.1.21 | PAICS | 4772278
MAR04808 | ATP + glutamine + H2O + N-formyl-GAR -> 5-phosphoribosylformylglycinamidine + ADP + glutamate + H+ + Pi | cytosol | 6.3.5.3 | PFAS | 6722784
MAR04802 | 5-phosphoribosylformylglycinamidine + ATP -> ADP + AIR + 2 H+ + Pi | cytosol | 6.3.3.1 | GART | 4084560
MAR04810 | 5-phosphoribosyl-4-carboxy-5-aminoimidazole + aspartate + ATP -> ADP + H+ + Pi + SAICAR | cytosol | 6.3.2.6 | PAICS | 17224163
MAR04812 | AICAR + fumarate <-> SAICAR | cytosol | 4.3.2.2 | TNRC6B or ADSL | 1872474
MAR04814 | 10-formyl-THF + AICAR -> FAICAR + THF | cytosol | 2.1.2.3 | ATIC | 11381136 Closed in the default model.
MAR04038 | FAICAR -> H2O + IMP | cytosol | 3.5.4.10 | ATIC | 8567683, 9332377 Closed in the default model.
MAR05301 | GTP + uridine -> GDP + H+ + UMP | cytosol | 2.7.1.48 | UCK1 or UCK2 or UCKL1 | - Closed in the default model.
MAR06603 | H2O2 + urate -> alloxan + 2 H+ + urea | extracellular | 1.11.1.7 | PRDX6 or EPX or PXDN or PXDNL or LPO | 10600166 Closed in the default model.
MAR07144 | ADP-ribose + H2O -> AMP + 2 H+ + ribose-5-phosphate | cytosol | 3.6.1.13, 3.6.1.53 | TRPM2 or NUDT5 or ADPRM or NUDT9 | - Closed in the default model.
MAR08755 | H2O + hypoxanthine + O2 -> H2O2 + xanthine | peroxisome | 1.17.3.2 | XDH | - Closed in the default model.
MAR04648 | H2O + NAD+ + xanthine -> H+ + NADH + urate | peroxisome | 1.17.1.4 | XDH | 11246119, 12632927 Closed in the default model.
MAR04650 | H2O + O2 + xanthine -> H2O2 + urate | peroxisome | 1.17.3.2 | XDH | 16087479, 1643670, 16756494, 18600557, 8343533 Closed in the default model.
MAR04016 | ADP + GTP -> ATP + GDP | cytosol | 2.7.4.6 | NME1-NME2 or NME3 or NME4 or NME5 or NME7 or NME6 or NME1 or NME2 | 11768308 Closed in the default model.
MAR04018 | ADP + GTP -> ATP + GDP | mitochondria | 2.7.4.6 | NME1-NME2 or NME3 or NME4 or NME5 or NME7 or NME6 or NME1 or NME2 | 11768308 Closed in the default model.
MAR04291 | ADP + ITP -> ATP + IDP | cytosol | 2.7.4.6 | NME1-NME2 or NME3 or NME4 or NME5 or NME7 or NME6 or NME1 or NME2 | 11768308 Closed in the default model.
MAR04420 | ADP + dATP -> ATP + dADP | mitochondria | 2.7.4.6 | NME1-NME2 or NME3 or NME4 or NME5 or NME7 or NME6 or NME1 or NME2 | 11768308 Closed in the default model.
MAR04572 | ADP + dGTP -> ATP + dGDP | mitochondria | 2.7.4.6 | NME1-NME2 or NME3 or NME4 or NME5 or NME7 or NME6 or NME1 or NME2 | 11768308, 2546816, 2832402 Closed in the default model.

Genes: ENTPD2, ENTPD1, ENTPD3, CANT1, ENTPD5, ENTPD8, ENTPD4, ENTPD6, GUCY1B1, GUCY1A1, GUCY2C, ADCY2, GUCY2F, ADCY7, ADCY4, GUCY2D, ADCY3, ADCY10, GUCY1A2, ADCY8, NPR2, ADCY9, ADCY1, NPR1, ADCY5, ADCY6, AK2, AK6, AK1, AK7, AK3, AK5, AK9, AK4, AK8, TAF9, ACP3, NT5C2, NT5C1A, NT5C3A, NT5C, NT5E, NT5C3B, RBAK, NT5C1B, NT5M, NT5C1B-RDH14, ADK, DCK, PDE4A, PDE8A, PDE6C, PDE4C, PDE10A, PDE8B, PDE4D, PDE1A, PDE1B, PDE11A, PDE6A, PDE6B, IL18BP, PDE5A, PDE6H, PDE3B, PDE1C, PDE6D, PDE9A, PDE7B, PDE3A, PDE4B, PDE6G, PDE2A, PDE7A, GUK1, ATIC, IMPDH1, IMPDH2, ADSS2, ADSS1, GMPS, AMPD2, AMPD1, AMPD3, APRT, ITPA, PKM, PKLR, PPAT, TNRC6B, ADSL, HPRT1, GMPR2, GMPR, ACADVL, ACOX3, ACADM, ACAD8, ACAD9, ADA2, ADA, HKDC1, HK1, HK2, HK3, GDA, XDH, PNP, DGUOK, TYMP, RRM2B, TXN2, RRM1, RRM2, TXN, GART, PAICS, PFAS, UCK1, UCK2, UCKL1, PRDX6, EPX, PXDN, PXDNL, LPO, TRPM2, NUDT5, ADPRM, NUDT9, NME1-NME2, NME3, NME4, NME5, NME7, NME6, NME1, NME2